Transport reactions in Homo sapiens (part 1 of 20)
Subsystem of blankName (saracardoso/Metabolic_Models), a genome-scale metabolic model of Homo sapiens. It holds 4034 reactions and 586 genes.

reaction | equation | compartment | EC | gene rule | PMID
MAR07294 | glucosyl-(alpha-D-mannosyl)6-beta-D-mannosyl-diacetylchitobiosyl-L-asparagine (protein) [endoplasmic reticulum] → glucosyl-(alpha-D-mannosyl)6-beta-D-mannosyl-diacetylchitobiosyl-L-asparagine (protein) [Golgi apparatus] | several | - | - | -
MAR07295 | (alpha-D-Glucosyl)3-(alpha-D-mannosyl)8-beta-D-mannosyl-diacetylchitobiosyl-L-asparagine (protein) [endoplasmic reticulum] → (alpha-D-Glucosyl)3-(alpha-D-mannosyl)8-beta-D-mannosyl-diacetylchitobiosyl-L-asparagine (protein) [Golgi apparatus] | several | - | - | - Closed in the default model.
MAR07296 | (alpha-D-Glucosyl)2-(alpha-D-mannosyl)8-beta-D-mannosyl-diacetylchitobiosyl-L-asparagine (protein) [endoplasmic reticulum] → (alpha-D-Glucosyl)2-(alpha-D-mannosyl)8-beta-D-mannosyl-diacetylchitobiosyl-L-asparagine (protein) [Golgi apparatus] | several | - | - | - Closed in the default model.
MAR07297 | (alpha-D-Glucosyl)-(alpha-D-mannosyl)8-beta-D-mannosyl-diacetylchitobiosyl-L-asparagine (protein) [endoplasmic reticulum] → (alpha-D-Glucosyl)-(alpha-D-mannosyl)8-beta-D-mannosyl-diacetylchitobiosyl-L-asparagine (protein) [Golgi apparatus] | several | - | - | - Closed in the default model.
MAR07298 | glucosyl-(alpha-D-mannosyl)7-beta-D-mannosyl-diacetylchitobiosyl-L-asparagine, isoform B (protein) [endoplasmic reticulum] → glucosyl-(alpha-D-mannosyl)7-beta-D-mannosyl-diacetylchitobiosyl-L-asparagine, isoform B (protein) [Golgi apparatus] | several | - | - | -
MAR07299 | glucosyl-(alpha-D-mannosyl)7-beta-D-mannosyl-diacetylchitobiosyl-L-asparagine, isoform C (protein) [endoplasmic reticulum] → glucosyl-(alpha-D-mannosyl)7-beta-D-mannosyl-diacetylchitobiosyl-L-asparagine, isoform C (protein) [Golgi apparatus] | several | - | - | - Closed in the default model.
MAR07300 | (alpha-D-mannosyl)7-beta-D-mannosyl-diacetylchitobiosyl-L-asparagine, isoform B (protein) [endoplasmic reticulum] → (alpha-D-mannosyl)7-beta-D-mannosyl-diacetylchitobiosyl-L-asparagine, isoform B (protein) [Golgi apparatus] | several | - | - | -
MAR02514 | (4Z,7Z,10Z,13Z,16Z,19Z)-docosahexaenoyl-CoA [cytosol] ⇌ (4Z,7Z,10Z,13Z,16Z,19Z)-docosahexaenoyl-CoA [peroxisome] | several | - | - | -
MAR02412 | (4Z,7Z,10Z,13Z,16Z)-docosapentaenoyl-CoA [cytosol] ⇌ (4Z,7Z,10Z,13Z,16Z)-docosapentaenoyl-CoA [peroxisome] | several | - | - | -
MAR03106 | acetyl-CoA [cytosol] ⇌ acetyl-CoA [peroxisome] | several | - | - | -
MAR03481 | phytanoyl-CoA [cytosol] ⇌ phytanoyl-CoA [peroxisome] | several | - | SCP2 | -
MAR03517 | 4(R),8-dimethyl-nonanoyl-CoA [cytosol] ⇌ 4(R),8-dimethyl-nonanoyl-CoA [peroxisome] | several | - | - | -
MAR01619 | 3alpha,7alpha,12alpha-trihydroxy-5beta-cholestanate [cytosol] → 3alpha,7alpha,12alpha-trihydroxy-5beta-cholestanate [endoplasmic reticulum] | several | 6.2.1.7 | SLC27A5 or SLC27A2 | 12543708 Closed in the default model.
MAR01620 | 3alpha,7alpha,12alpha-trihydroxy-5beta-cholestanate [cytosol] → 3alpha,7alpha,12alpha-trihydroxy-5beta-cholestanate [mitochondria] | several | 6.2.1.7 | SLC27A5 or SLC27A2 | 12543708 Closed in the default model.
Lipid, Flip-Flop Intracellular Transport | 3alpha,7alpha,12alpha-trihydroxy-5beta-cholestanate [mitochondria] → 3alpha,7alpha,12alpha-trihydroxy-5beta-cholestanate [peroxisome] | several | 2.3.1.21 | - | 12840657 Closed in the default model.
MAR01622 | 3alpha,7alpha,12alpha-trihydroxy-5beta-cholestanate [cytosol] + ATP [cytosol] + H2O [cytosol] → 3alpha,7alpha,12alpha-trihydroxy-5beta-cholestanate [peroxisome] + ADP [cytosol] + H+ [cytosol] + Pi [cytosol] | several | - | ABCD3 | 17173541
MAR01623 | 3alpha,7alpha,12alpha-trihydroxy-5beta-cholestanate [cytosol] → 3alpha,7alpha,12alpha-trihydroxy-5beta-cholestanate [peroxisome] | several | - | - | - Closed in the default model.
MAR01629 | 25(R)THCA-CoA [cytosol] ⇌ 25(R)THCA-CoA [peroxisome] | several | 1.14.13.95 | CYP8B1 | 12543708
MAR01630 | 25(R)THCA-CoA [cytosol] ⇌ 25(R)THCA-CoA [mitochondria] | several | 1.14.13.95 | CYP8B1 | 12543708
MAR01631 | 25(R)THCA-CoA [cytosol] → 25(R)THCA-CoA [endoplasmic reticulum] | several | 1.14.13.95 | CYP8B1 | 12543708 Closed in the default model.
Postulated Transport Reaction | 25(R)THCA-CoA [endoplasmic reticulum] + ATP [endoplasmic reticulum] + H2O [endoplasmic reticulum] → 25(R)THCA-CoA [peroxisome] + ADP [endoplasmic reticulum] + H+ [endoplasmic reticulum] + Pi [endoplasmic reticulum] | several | - | - | 12543708, 17034878 Closed in the default model.
MAR01665 | cholate [peroxisome] → cholate [cytosol] | several | 6.2.1.7 | SLC27A5 or SLC27A2 | 12543708
MAR01850 | cholate [cytosol] → cholate [endoplasmic reticulum] | several | - | - | 15975683 Closed in the default model.
MAR08658 | ATP [cytosol] + cholate [cytosol] + H2O [cytosol] → ADP [cytosol] + cholate [extracellular] + H+ [cytosol] + Pi [cytosol] | several | - | ABCB11 or ABCC3 | - Closed in the default model.
MAR08659 | cholate [extracellular] + HCO3- [cytosol] → cholate [cytosol] + HCO3- [extracellular] | several | - | SLCO1A2 or SLCO1B3 or SLCO1B1 | - Closed in the default model.
MAR06060 | GSH [cytosol] + HCO3- [cytosol] + lithocholate [extracellular] ⇌ GSH [extracellular] + HCO3- [extracellular] + lithocholate [cytosol] | several | - | SLCO1A2 and SLCO1B3 | 11076394, 11076396, 14579113
MAR06062 | glycolithocholate [extracellular] + GSH [cytosol] + HCO3- [cytosol] ⇌ glycolithocholate [cytosol] + GSH [extracellular] + HCO3- [extracellular] | several | - | SLCO1A2 and SLCO1B3 | 11076394, 11076396, 14579113
MAR06074 | glutathionyl-leukotriene C4 [cytosol] + glycolithocholate [extracellular] + HCO3- [cytosol] ⇌ glutathionyl-leukotriene C4 [extracellular] + glycolithocholate [cytosol] + HCO3- [extracellular] | several | - | SLCO1A2 and SLCO1B3 | 11076394, 11076396, 14579113
MAR06142 | 20-hydroxy-arachidonate [cytosol] + glutathionyl-leukotriene C4 [extracellular] + HCO3- [extracellular] → 20-hydroxy-arachidonate [extracellular] + glutathionyl-leukotriene C4 [cytosol] + HCO3- [cytosol] | several | - | SLCO1B1 | 14579113, 11076396 Closed in the default model.
MAR01898 | glutathionyl-leukotriene C4 [cytosol] + HCO3- [cytosol] + noradrenaline [extracellular] → glutathionyl-leukotriene C4 [extracellular] + HCO3- [extracellular] + noradrenaline [cytosol] | several | - | SLC7A9 or SLCO1A2 or SLCO1B3 | 14579113 Closed in the default model.
MAR06072 | HCO3- [cytosol] + S-glutathionyl-2-4-dinitrobenzene [cytosol] + taurolithocholate [extracellular] ⇌ HCO3- [extracellular] + S-glutathionyl-2-4-dinitrobenzene [extracellular] + taurolithocholate [cytosol] | several | - | SLCO1A2 and SLCO1B3 | 11076394, 11076396, 14579113
MAR06075 | glycolithocholate [extracellular] + HCO3- [cytosol] + S-glutathionyl-2-4-dinitrobenzene [cytosol] ⇌ glycolithocholate [cytosol] + HCO3- [extracellular] + S-glutathionyl-2-4-dinitrobenzene [extracellular] | several | - | SLCO1A2 and SLCO1B3 | 11076394, 11076396, 14579113
MAR06078 | HCO3- [cytosol] + S-glutathionyl-2-4-dinitrobenzene [cytosol] + ursodeoxycholate [extracellular] ⇌ HCO3- [extracellular] + S-glutathionyl-2-4-dinitrobenzene [extracellular] + ursodeoxycholate [cytosol] | several | - | SLCO1A2 and SLCO1B3 | 11076394, 11076396, 14579113
MAR06082 | HCO3- [cytosol] + S-glutathionyl-ethacrynic acid [cytosol] + tauroursodeoxycholate [extracellular] ⇌ HCO3- [extracellular] + S-glutathionyl-ethacrynic acid [extracellular] + tauroursodeoxycholate [cytosol] | several | - | SLCO1A2 and SLCO1B3 | 11076394, 11076396, 14579113
MAR06085 | glycoursodeoxycholate [extracellular] + HCO3- [cytosol] + S-glutathionyl-ethacrynic acid [cytosol] ⇌ glycoursodeoxycholate [cytosol] + HCO3- [extracellular] + S-glutathionyl-ethacrynic acid [extracellular] | several | - | SLCO1A2 and SLCO1B3 | 11076394, 11076396, 14579113
MAR06087 | HCO3- [cytosol] + S-glutathionyl-2-4-dinitrobenzene [cytosol] + sulfoglycolithocholate [extracellular] ⇌ HCO3- [extracellular] + S-glutathionyl-2-4-dinitrobenzene [extracellular] + sulfoglycolithocholate [cytosol] | several | - | SLCO1A2 and SLCO1B3 | 11076394, 11076396, 14579113
MAR06095 | bilirubin [extracellular] + GSH [cytosol] + HCO3- [cytosol] ⇌ bilirubin [cytosol] + GSH [extracellular] + HCO3- [extracellular] | several | - | SLCO1A2 and SLCO1B3 | 11076394, 11076396, 14579113
MAR04765 | bilirubin [cytosol] ⇌ bilirubin [endoplasmic reticulum] | several | - | - | 12883891, 12856180, 11023036, 1554704, 18021224, 4553030, 793184, 8725559, 8781017, 12739169
MAR05004 | bilirubin [cytosol] + Na+ [cytosol] → bilirubin [endoplasmic reticulum] + Na+ [endoplasmic reticulum] | several | - | CP | 11023036, 1554704, 18021224, 4553030, 8725559 Closed in the default model.
MAR06103 | GSH [cytosol] + HCO3- [cytosol] + leukotriene C4 [extracellular] ⇌ GSH [extracellular] + HCO3- [extracellular] + leukotriene C4 [cytosol] | several | - | SLCO1B1 | 11076394, 11076396, 14579113
MAR06220 | 20-hydroxy-arachidonate [cytosol] + GSH [extracellular] + HCO3- [extracellular] → 20-hydroxy-arachidonate [extracellular] + GSH [cytosol] + HCO3- [cytosol] | several | - | SLCO2A1 | 11076394, 11076396, 14579113 Closed in the default model.
MAR08771 | ATP [cytosol] + GSH [cytosol] + H2O [cytosol] → ADP [cytosol] + GSH [mitochondria] + H+ [cytosol] + Pi [cytosol] | several | - | - | - Closed in the default model.
MAR06391 | AKG [cytosol] + GSH [mitochondria] ⇌ AKG [mitochondria] + GSH [cytosol] | several | - | SLC25A11 | 15845418
MAR04237 | 2-oxoadipate [cytosol] + AKG [mitochondria] ⇌ 2-oxoadipate [mitochondria] + AKG [cytosol] | several | - | SLC25A21 | 14598172
MAR06014 | AKG [cytosol] + pyruvate [extracellular] ⇌ AKG [extracellular] + pyruvate [cytosol] | several | - | SLC16A8 or SLC16A6 or SLC16A7 or SLC16A3 or SLC16A1 or SLC16A4 or SLC16A5 | 12739169
MAR04933 | AKG [extracellular] + Na+ [extracellular] → AKG [cytosol] + Na+ [cytosol] | several | - | SLC25A19 | 11287335, 11327718 Closed in the default model.
MAR06022 | acetate [extracellular] + AKG [cytosol] → acetate [cytosol] + AKG [extracellular] | several | - | SLC16A8 or SLC16A6 or SLC16A7 or SLC16A3 or SLC16A1 or SLC16A4 or SLC16A5 | 12739169 Closed in the default model.
MAR06001 | acetate [cytosol] + acetoacetate [extracellular] → acetate [extracellular] + acetoacetate [cytosol] | several | - | SLC16A8 or SLC16A6 or SLC16A7 or SLC16A3 or SLC16A1 or SLC16A4 or SLC16A5 | 12739169 Closed in the default model.
MAR04934 | acetate [extracellular] + Na+ [extracellular] → acetate [cytosol] + Na+ [cytosol] | several | - | - | 12107270, 12739169, 12829793, 17245649, 18375207, 8476015, 8557697, 9786900 Closed in the default model.
MAR06008 | 2-hydroxybutyrate [cytosol] + acetate [extracellular] ⇌ 2-hydroxybutyrate [extracellular] + acetate [cytosol] | several | - | SLC16A8 or SLC16A6 or SLC16A7 or SLC16A3 or SLC16A1 or SLC16A4 or SLC16A5 | 12739169
MAR06054 | (R)-3-hydroxybutanoate [cytosol] + 2-hydroxybutyrate [extracellular] → (R)-3-hydroxybutanoate [extracellular] + 2-hydroxybutyrate [cytosol] | several | - | SLC16A8 or SLC16A6 or SLC16A7 or SLC16A3 or SLC16A1 or SLC16A4 or SLC16A5 | 12739169 Closed in the default model.
MAR05018 | (R)-3-hydroxybutanoate [extracellular] + H+ [extracellular] → (R)-3-hydroxybutanoate [cytosol] + H+ [cytosol] | several | - | SLC16A8 or SLC16A6 or SLC16A7 or SLC16A3 or SLC16A1 or SLC16A4 or SLC16A5 | 12739169, 18305372 Closed in the default model.
MAR06021 | (R)-3-hydroxybutanoate [cytosol] + pyruvate [extracellular] → (R)-3-hydroxybutanoate [extracellular] + pyruvate [cytosol] | several | - | SLC16A8 or SLC16A6 or SLC16A7 or SLC16A3 or SLC16A1 or SLC16A4 or SLC16A5 | 12739169 Closed in the default model.
MAR06050 | (R)-3-hydroxybutanoate [cytosol] + L-lactate [extracellular] ⇌ (R)-3-hydroxybutanoate [extracellular] + L-lactate [cytosol] | several | - | SLC16A8 or SLC16A6 or SLC16A7 or SLC16A3 or SLC16A1 or SLC16A4 or SLC16A5 | 12739169
MAR06004 | acetoacetate [extracellular] + L-lactate [cytosol] → acetoacetate [cytosol] + L-lactate [extracellular] | several | - | SLC16A8 or SLC16A6 or SLC16A7 or SLC16A3 or SLC16A1 or SLC16A4 or SLC16A5 | 12739169 Closed in the default model.
MAR06000 | acetoacetate [cytosol] + pyruvate [extracellular] ⇌ acetoacetate [extracellular] + pyruvate [cytosol] | several | - | SLC16A8 or SLC16A6 or SLC16A7 or SLC16A3 or SLC16A1 or SLC16A4 or SLC16A5 | 12739169
MAR04976 | acetoacetate [extracellular] + H+ [extracellular] → acetoacetate [cytosol] + H+ [cytosol] | several | - | SLC16A8 or SLC16A6 or SLC16A7 or SLC16A3 or SLC16A1 or SLC16A4 or SLC16A5 | 12107270, 12739169, 12829793, 17173541, 17245649, 18305372, 18375207, 8476015, 8557697, 9786900 Closed in the default model.
MAR06002 | acetoacetate [cytosol] + formate [extracellular] → acetoacetate [extracellular] + formate [cytosol] | several | - | SLC16A8 or SLC16A6 or SLC16A7 or SLC16A3 or SLC16A1 or SLC16A4 or SLC16A5 | 12739169 Closed in the default model.
MAR06006 | 2-hydroxybutyrate [cytosol] + acetoacetate [extracellular] → 2-hydroxybutyrate [extracellular] + acetoacetate [cytosol] | several | - | SLC16A8 or SLC16A6 or SLC16A7 or SLC16A3 or SLC16A1 or SLC16A4 or SLC16A5 | 12739169 Closed in the default model.
MAR08075 | 2-hydroxybutyrate [extracellular] + H+ [extracellular] → 2-hydroxybutyrate [cytosol] + H+ [cytosol] | several | - | SLC16A7 or SLC16A3 or SLC16A1 | - Closed in the default model.
MAR06007 | 2-hydroxybutyrate [cytosol] + pyruvate [extracellular] → 2-hydroxybutyrate [extracellular] + pyruvate [cytosol] | several | - | SLC16A8 or SLC16A6 or SLC16A7 or SLC16A3 or SLC16A1 or SLC16A4 or SLC16A5 | 12739169 Closed in the default model.
MAR06020 | pyruvate [cytosol] + retinoate [extracellular] ⇌ pyruvate [extracellular] + retinoate [cytosol] | several | - | SLC16A8 or SLC16A6 or SLC16A7 or SLC16A3 or SLC16A1 or SLC16A4 or SLC16A5 | 12739169
MAR04928 | H+ [extracellular] + pyruvate [extracellular] → H+ [cytosol] + pyruvate [cytosol] | several | - | SLC16A8 or SLC16A6 or SLC16A7 or SLC16A3 or SLC16A1 or SLC16A4 or SLC16A5 | 12739169, 18305372 Closed in the default model.
MAR04926 | H+ [cytosol] + pyruvate [cytosol] → H+ [mitochondria] + pyruvate [mitochondria] | several | - | MPC1 or MPC2 or MPC1L | 12739169, 18305372
MAR05426 | acetoacetate [cytosol] + pyruvate [mitochondria] ⇌ acetoacetate [mitochondria] + pyruvate [cytosol] | several | - | - | -
MAR04930 | H+ [cytosol] + pyruvate [cytosol] ⇌ H+ [peroxisome] + pyruvate [peroxisome] | several | - | SLC16A8 or SLC16A6 or SLC16A7 or SLC16A3 or SLC16A1 or SLC16A4 or SLC16A5 | 12739169, 18305372
MAR06015 | acetate [cytosol] + pyruvate [extracellular] → acetate [extracellular] + pyruvate [cytosol] | several | - | SLC16A8 or SLC16A6 or SLC16A7 or SLC16A3 or SLC16A1 or SLC16A4 or SLC16A5 | 12739169 Closed in the default model.
MAR04935 | acetate [extracellular] + H+ [extracellular] → acetate [cytosol] + H+ [cytosol] | several | - | SLC16A8 or SLC16A6 or SLC16A7 or SLC16A3 or SLC16A1 or SLC16A4 or SLC16A5 | 12107270, 12739169, 12829793, 17173541, 17245649, 18305372, 18375207, 8476015, 8557697, 9651205, 9786900 Closed in the default model.
MAR06031 | acetate [cytosol] + formate [extracellular] → acetate [extracellular] + formate [cytosol] | several | - | SLC16A8 or SLC16A6 or SLC16A7 or SLC16A3 or SLC16A1 or SLC16A4 or SLC16A5 | 12739169 Closed in the default model.
MAR06033 | acetate [extracellular] + L-lactate [cytosol] → acetate [cytosol] + L-lactate [extracellular] | several | - | SLC16A8 or SLC16A6 or SLC16A7 or SLC16A3 or SLC16A1 or SLC16A4 or SLC16A5 | 12739169 Closed in the default model.
MAR06032 | acetate [cytosol] + propanoate [extracellular] → acetate [extracellular] + propanoate [cytosol] | several | - | SLC16A8 or SLC16A6 or SLC16A7 or SLC16A3 or SLC16A1 or SLC16A4 or SLC16A5 | 12739169 Closed in the default model.
MAR06035 | acetate [cytosol] + retinoate [extracellular] ⇌ acetate [extracellular] + retinoate [cytosol] | several | - | SLC16A8 or SLC16A6 or SLC16A7 or SLC16A3 or SLC16A1 or SLC16A4 or SLC16A5 | 12739169
MAR06036 | (R)-3-hydroxybutanoate [cytosol] + acetate [extracellular] → (R)-3-hydroxybutanoate [extracellular] + acetate [cytosol] | several | - | SLC16A8 or SLC16A6 or SLC16A7 or SLC16A3 or SLC16A1 or SLC16A4 or SLC16A5 | 12739169 Closed in the default model.
MAR06034 | acetate [cytosol] + butyrate [extracellular] → acetate [extracellular] + butyrate [cytosol] | several | - | SLC16A8 or SLC16A6 or SLC16A7 or SLC16A3 or SLC16A1 or SLC16A4 or SLC16A5 | 12739169 Closed in the default model.
MAR06019 | butyrate [cytosol] + pyruvate [extracellular] → butyrate [extracellular] + pyruvate [cytosol] | several | - | SLC16A8 or SLC16A6 or SLC16A7 or SLC16A3 or SLC16A1 or SLC16A4 or SLC16A5 | 12739169 Closed in the default model.
MAR00155 | butyrate [extracellular] → butyrate [cytosol] | several | - | SLC27A6 or FABP3 or SLC27A1 or CD36 or SLC27A3 or FABP2 or FABP1 or FABP7 or FABP5 or SLC27A4 or FABP6 or FABP4 or FABP12 or FABP9 | - Closed in the default model.
MAR06039 | butyrate [cytosol] + formate [extracellular] → butyrate [extracellular] + formate [cytosol] | several | - | SLC16A8 or SLC16A6 or SLC16A7 or SLC16A3 or SLC16A1 or SLC16A4 or SLC16A5 | 12739169 Closed in the default model.
MAR06012 | 2-hydroxybutyrate [cytosol] + butyrate [extracellular] → 2-hydroxybutyrate [extracellular] + butyrate [cytosol] | several | - | SLC16A8 or SLC16A6 or SLC16A7 or SLC16A3 or SLC16A1 or SLC16A4 or SLC16A5 | 12739169 Closed in the default model.
MAR06043 | butyrate [cytosol] + propanoate [extracellular] → butyrate [extracellular] + propanoate [cytosol] | several | - | SLC16A8 or SLC16A6 or SLC16A7 or SLC16A3 or SLC16A1 or SLC16A4 or SLC16A5 | 12739169 Closed in the default model.
MAR06027 | AKG [cytosol] + butyrate [extracellular] → AKG [extracellular] + butyrate [cytosol] | several | - | SLC16A8 or SLC16A6 or SLC16A7 or SLC16A3 or SLC16A1 or SLC16A4 or SLC16A5 | 12739169 Closed in the default model.
MAR05992 | AKG [extracellular] + 3 Na+ [extracellular] → AKG [cytosol] + 3 Na+ [cytosol] | several | - | SLC13A3 | 12739168, 12915942 Closed in the default model.
MAR06023 | AKG [cytosol] + formate [extracellular] → AKG [extracellular] + formate [cytosol] | several | - | SLC16A8 or SLC16A6 or SLC16A7 or SLC16A3 or SLC16A1 or SLC16A4 or SLC16A5 | 12739169 Closed in the default model.
MAR06029 | (R)-3-hydroxybutanoate [cytosol] + AKG [extracellular] → (R)-3-hydroxybutanoate [extracellular] + AKG [cytosol] | several | - | SLC16A8 or SLC16A6 or SLC16A7 or SLC16A3 or SLC16A1 or SLC16A4 or SLC16A5 | 12739169 Closed in the default model.
MAR06024 | AKG [cytosol] + propanoate [extracellular] → AKG [extracellular] + propanoate [cytosol] | several | - | SLC16A8 or SLC16A6 or SLC16A7 or SLC16A3 or SLC16A1 or SLC16A4 or SLC16A5 | 12739169 Closed in the default model.
MAR06030 | 2-hydroxybutyrate [cytosol] + AKG [extracellular] → 2-hydroxybutyrate [extracellular] + AKG [cytosol] | several | - | SLC16A8 or SLC16A6 or SLC16A7 or SLC16A3 or SLC16A1 or SLC16A4 or SLC16A5 | 12739169 Closed in the default model.
MAR06025 | acetoacetate [extracellular] + AKG [cytosol] → acetoacetate [cytosol] + AKG [extracellular] | several | - | SLC16A8 or SLC16A6 or SLC16A7 or SLC16A3 or SLC16A1 or SLC16A4 or SLC16A5 | 12739169 Closed in the default model.
MAR06003 | acetoacetate [cytosol] + propanoate [extracellular] → acetoacetate [extracellular] + propanoate [cytosol] | several | - | SLC16A8 or SLC16A6 or SLC16A7 or SLC16A3 or SLC16A1 or SLC16A4 or SLC16A5 | 12739169 Closed in the default model.
MAR06047 | (R)-3-hydroxybutanoate [cytosol] + acetoacetate [extracellular] → (R)-3-hydroxybutanoate [extracellular] + acetoacetate [cytosol] | several | - | SLC16A8 or SLC16A6 or SLC16A7 or SLC16A3 or SLC16A1 or SLC16A4 or SLC16A5 | 12739169 Closed in the default model.
MAR06005 | acetoacetate [cytosol] + retinoate [extracellular] → acetoacetate [extracellular] + retinoate [cytosol] | several | - | SLC16A8 or SLC16A6 or SLC16A7 or SLC16A3 or SLC16A1 or SLC16A4 or SLC16A5 | 12739169 Closed in the default model.
MAR06040 | formate [cytosol] + retinoate [extracellular] ⇌ formate [extracellular] + retinoate [cytosol] | several | - | SLC16A8 or SLC16A6 or SLC16A7 or SLC16A3 or SLC16A1 or SLC16A4 or SLC16A5 | 12739169
MAR06009 | 2-hydroxybutyrate [cytosol] + formate [extracellular] → 2-hydroxybutyrate [extracellular] + formate [cytosol] | several | - | SLC16A8 or SLC16A6 or SLC16A7 or SLC16A3 or SLC16A1 or SLC16A4 or SLC16A5 | 12739169 Closed in the default model.
MAR06016 | formate [cytosol] + pyruvate [extracellular] → formate [extracellular] + pyruvate [cytosol] | several | - | SLC16A8 or SLC16A6 or SLC16A7 or SLC16A3 or SLC16A1 or SLC16A4 or SLC16A5 | 12739169 Closed in the default model.
MAR06037 | formate [cytosol] + propanoate [extracellular] ⇌ formate [extracellular] + propanoate [cytosol] | several | - | SLC16A8 or SLC16A6 or SLC16A7 or SLC16A3 or SLC16A1 or SLC16A4 or SLC16A5 | 12739169
MAR06038 | formate [extracellular] + L-lactate [cytosol] → formate [cytosol] + L-lactate [extracellular] | several | - | SLC16A8 or SLC16A6 or SLC16A7 or SLC16A3 or SLC16A1 or SLC16A4 or SLC16A5 | 12739169 Closed in the default model.
MAR06529 | chloride [extracellular] + 2 formate [cytosol] → chloride [cytosol] + 2 formate [extracellular] | several | - | SLC26A4 | - Closed in the default model.
MAR05990 | chloride [cytosol] + K+ [cytosol] → chloride [extracellular] + K+ [extracellular] | several | - | SLC12A7 or SLC12A4 or SLC12A5 or SLC12A6 | 12739168, 8663127 Closed in the default model.
MAR04956 | 2 chloride [extracellular] + K+ [extracellular] + Na+ [extracellular] → 2 chloride [cytosol] + K+ [cytosol] + Na+ [cytosol] | several | - | SLC12A2 or SLC12A1 | 12739168, 8640224
Bicarbonate Transport (HCl/ (Hcl/NaHCO3 Exchange) | chloride [cytosol] + H+ [cytosol] + HCO3- [extracellular] + Na+ [extracellular] ⇌ chloride [extracellular] + H+ [extracellular] + HCO3- [cytosol] + Na+ [cytosol] | several | - | SLC4A8 or SLC4A10 | 14722772
MAR05454 | chloride [extracellular] + 2 Na+ [extracellular] + taurine [extracellular] → chloride [cytosol] + 2 Na+ [cytosol] + taurine [cytosol] | several | - | SLC6A6 | 12719981
Betaine Transport by Bgt | betaine [extracellular] + chloride [extracellular] + Na+ [extracellular] ⇌ betaine [cytosol] + chloride [cytosol] + Na+ [cytosol] | several | - | SLC6A12 | -
MAR08890 | betaine [cytosol] ⇌ betaine [mitochondria] | several | - | - | -
2-Methylbutyrylglycine Transport, Extracellular | chloride [cytosol] + 3 Na+ [cytosol] + 2-methylbutyrylglycine [cytosol] → chloride [extracellular] + 3 Na+ [extracellular] + 2-methylbutyrylglycine [extracellular] | several | - | SLC6A5 | 16899062, 2345678, 15817498, 12719981 Closed in the default model.
MAR05455 | chloride [extracellular] + glycine [extracellular] + 2 Na+ [extracellular] → chloride [cytosol] + glycine [cytosol] + 2 Na+ [cytosol] | several | - | SLC6A9 or SLC6A14 | 12719981 Closed in the default model.
3-Methyl-Crotonyl-Glycine Transport, Extracellular | chloride [cytosol] + 3 Na+ [cytosol] + 3-methylcrotonoylglycine [cytosol] → chloride [extracellular] + 3 Na+ [extracellular] + 3-methylcrotonoylglycine [extracellular] | several | - | SLC6A5 | 20649585, 12719981 Closed in the default model.
MAR05457 | chloride [extracellular] + glycine [extracellular] + 3 Na+ [extracellular] → chloride [cytosol] + glycine [cytosol] + 3 Na+ [cytosol] | several | - | SLC6A5 | - Closed in the default model.
Isovalerylglycine Transport, Extracellular | chloride [cytosol] + 3 Na+ [cytosol] + isovalerylglycine [cytosol] ⇌ chloride [extracellular] + 3 Na+ [extracellular] + isovalerylglycine [extracellular] | several | - | SLC6A5 | 20649585, 12719981
MAR06058 | chloride [extracellular] → chloride [cytosol] | several | - | SLC26A7 or SLC26A9 | 12811560 Closed in the default model.
CLCFTRtm | chloride [cytosol] → chloride [mitochondria] | several | - | - | - Closed in the default model.
Chloride Hydroxide Mitochondrial Transport | hydroxide [cytosol] + chloride [mitochondria] → chloride [cytosol] + hydroxide [mitochondria] | several | - | - | - Closed in the default model.
MAR08745 | hydroxide [cytosol] + thiamin-P [mitochondria] ⇌ hydroxide [mitochondria] + thiamin-P [cytosol] | several | - | - | -
MAR08747 | 2 hydroxide [mitochondria] + thiamin-PP [cytosol] → 2 hydroxide [cytosol] + thiamin-PP [mitochondria] | several | - | - | -
MAR06533 | 2 chloride [extracellular] + hydroxide [cytosol] → 2 chloride [cytosol] + hydroxide [extracellular] | several | - | SLC26A6 | -
MAR07682 | 5-formyl-THF [cytosol] + hydroxide [extracellular] → 5-formyl-THF [extracellular] + hydroxide [cytosol] | several | - | SLC19A1 | 9602167 Closed in the default model.
5-Formyltetrahydrofolate Transport via Anion Exchange | 5-formyl-THF [extracellular] + H2O [cytosol] ⇌ 5-formyl-THF [cytosol] + H2O [extracellular] | several | - | SLC19A1 | 11375437, 14770311
MAR07683 | 5-methyl-THF [cytosol] + hydroxide [extracellular] ⇌ 5-methyl-THF [extracellular] + hydroxide [cytosol] | several | - | SLC19A1 | 9602167
5-Methyltetrahydrofolate Transport via Anion Exchange | 5-methyl-THF [extracellular] + H2O [cytosol] → 5-methyl-THF [cytosol] + H2O [extracellular] | several | - | SLC19A1 | 11375437, 14770311 Closed in the default model.
MAR03916 | 5-methyl-THF [cytosol] → 5-methyl-THF [extracellular] | several | - | FOLR1 or FOLR3 | - Closed in the default model.
MAR07686 | hydroxide [cytosol] + thiamin-P [extracellular] ⇌ hydroxide [extracellular] + thiamin-P [cytosol] | several | - | SLC19A1 | 9602167
MAR07684 | folate [cytosol] + hydroxide [extracellular] → folate [extracellular] + hydroxide [cytosol] | several | - | SLC19A1 | 9602167 Closed in the default model.
MAR05007 | folate [extracellular] → folate [cytosol] | several | - | FOLR1 or FOLR3 or FOLR2 | 14739191, 14977409, 14998787, 16109384, 16171773, 16750224 Closed in the default model.
MAR05006 | folate [cytosol] → folate [mitochondria] | several | - | - | 14739191, 14977409, 14998787, 16109384, 16171773, 16750224 Closed in the default model.
Folate Transport by ABCa11 | ATP [cytosol] + folate [cytosol] + H2O [cytosol] → ADP [cytosol] + folate [extracellular] + H+ [cytosol] + Pi [cytosol] | several | - | ABCB4 or ABCC2 or ABCC1 or ABCC5 or ABCG2 or ABCC11 or ABCC4 | - Closed in the default model.
Folate Transport via Anion Antiport | folate [extracellular] + H2O [cytosol] → folate [cytosol] + H2O [extracellular] | several | 3.1.3.11 | SLC19A1 | 11375437, 14770311 Closed in the default model.
Folate Transport by Oat1 | AKG [cytosol] + folate [extracellular] + Na+ [extracellular] ⇌ AKG [extracellular] + folate [cytosol] + Na+ [cytosol] | several | - | SLC22A6 | -
Transport of 2-Oxoadipate by Alpha-Ketoglutarate Antiport | 2-oxoadipate [cytosol] + AKG [extracellular] → AKG [cytosol] + 2-oxoadipate [extracellular] | several | 3.1.1.4 | - | - Closed in the default model.
MAR06026 | AKG [cytosol] + L-lactate [extracellular] → AKG [extracellular] + L-lactate [cytosol] | several | - | SLC16A8 or SLC16A6 or SLC16A7 or SLC16A3 or SLC16A1 or SLC16A4 or SLC16A5 | 12739169 Closed in the default model.
Transport of Homovanillate by Oat3 | AKG [extracellular] + homovanillate [cytosol] ⇌ AKG [cytosol] + homovanillate [extracellular] | several | - | SLC22A8 | 11967025, 12679720, 21865262
MAR06028 | AKG [cytosol] + retinoate [extracellular] → AKG [extracellular] + retinoate [cytosol] | several | - | SLC16A8 or SLC16A6 or SLC16A7 or SLC16A3 or SLC16A1 or SLC16A4 or SLC16A5 | 12739169 Closed in the default model.
Transport of 3-Hydroxy-Glutarate, Extracellular, Antiport | AKG [extracellular] + 3-Hydroxy-Glutarate [cytosol] ⇌ AKG [cytosol] + 3-Hydroxy-Glutarate [extracellular] | several | - | SLC22A8 | -
MAR09623 | AKG [cytosol] + dehydroepiandrosterone sulfate [extracellular] → AKG [extracellular] + dehydroepiandrosterone sulfate [cytosol] | several | - | SLC22A7 or SLC22A11 | - Closed in the default model.
Transport of 2-Hydroxy-Glutarate, Extracellular, Antiport | AKG [extracellular] + 2-Hydroxy-Glutarate [cytosol] → AKG [cytosol] + 2-Hydroxy-Glutarate [extracellular] | several | - | SLC22A8 | - Closed in the default model.
MAR09624 | AKG [cytosol] + estrone 3-sulfate [extracellular] → AKG [extracellular] + estrone 3-sulfate [cytosol] | several | - | SLC22A7 or SLC22A11 | - Closed in the default model.
Transport of Glutarate, Extracellular, Antiport | AKG [extracellular] + Glutarate [cytosol] → AKG [cytosol] + Glutarate [extracellular] | several | - | SLC22A8 | - Closed in the default model.
MAR08022 | AKG [cytosol] + L-2-aminoadipate [mitochondria] → AKG [mitochondria] + L-2-aminoadipate [cytosol] | several | - | SLC25A21 | - Closed in the default model.
MAR04852 | AKG [cytosol] + malate [mitochondria] ⇌ AKG [mitochondria] + malate [cytosol] | several | - | SLC25A11 | 14598172, 17173541, 18406340, 10585886, 4424886, 4441366, 5099217, 8329439
MAR06286 | AKG [mitochondria] + citrate [cytosol] + H+ [cytosol] → AKG [cytosol] + citrate [mitochondria] + H+ [mitochondria] | several | - | SLC25A1 | 14598172
MAR04851 | AKG [cytosol] + succinate [mitochondria] → AKG [mitochondria] + succinate [cytosol] | several | - | SLC25A10 | 14598172, 17173541, 18406340, 10585886, 4424886, 4441366, 5099217, 8329439 Closed in the default model.
MAR06289 | AKG [mitochondria] + H+ [cytosol] + isocitrate [cytosol] → AKG [cytosol] + H+ [mitochondria] + isocitrate [mitochondria] | several | - | SLC25A1 | 14598172
MAR06330 | AKG [cytosol] + Pi [mitochondria] → AKG [mitochondria] + Pi [cytosol] | several | - | SLC25A10 | 14598172, 10585886, 4424886, 4441366, 5099217, 8329439 Closed in the default model.
MAR06293 | AKG [mitochondria] + cis-aconitate [cytosol] + H+ [cytosol] → AKG [cytosol] + cis-aconitate [mitochondria] + H+ [mitochondria] | several | - | SLC25A1 | 14598172
MAR00713 | AKG [cytosol] + isocitrate [peroxisome] → AKG [peroxisome] + isocitrate [cytosol] | several | - | HIF1A | 16919238, 14598172, 18406340, 8132483, 16919238, 17173541
MAR04972 | citrate [cytosol] + isocitrate [mitochondria] ⇌ citrate [mitochondria] + isocitrate [cytosol] | several | - | SLC25A1 | 14598172
MAR04964 | citrate [mitochondria] + H+ [mitochondria] + malate [cytosol] → citrate [cytosol] + H+ [cytosol] + malate [mitochondria] | several | - | SLC25A1 | 14598172, 18406340, 8132483, 16919238, 17173541
MAR04971 | citrate [mitochondria] + PEP [cytosol] ⇌ citrate [cytosol] + PEP [mitochondria] | several | - | SLC25A1 | 14598172
MAR06276 | cis-aconitate [cytosol] + citrate [mitochondria] ⇌ cis-aconitate [mitochondria] + citrate [cytosol] | several | - | SLC25A1 | 14598172
MAR06277 | cis-aconitate [cytosol] + isocitrate [mitochondria] ⇌ cis-aconitate [mitochondria] + isocitrate [cytosol] | several | - | SLC25A1 | 14598172
MAR06298 | cis-aconitate [mitochondria] + PEP [cytosol] ⇌ cis-aconitate [cytosol] + PEP [mitochondria] | several | - | SLC25A1 | 14598172
MAR06294 | cis-aconitate [cytosol] + H+ [cytosol] + succinate [mitochondria] → cis-aconitate [mitochondria] + H+ [mitochondria] + succinate [cytosol] | several | - | SLC25A1 | 14598172
Mitochondrial Carrier (Mc) Tcdb:2.A.29.7.2 | AKG [cytosol] + cis-aconitate [mitochondria] ⇌ AKG [mitochondria] + cis-aconitate [cytosol] | several | - | SLC25A1 | 14598172, 16919238, 17173541, 18406340, 8132483
Mitochondrial Carrier (Mc) Tcdb:2.A.29.7.2 | AKG [cytosol] + isocitrate [mitochondria] ⇌ AKG [mitochondria] + isocitrate [cytosol] | several | - | SLC25A1 | 14598172, 16919238, 17173541, 18406340, 8132483
Mitochondrial Carrier (Mc) Tcdb:2.A.29.7.2 | AKG [cytosol] + citrate [mitochondria] ⇌ AKG [mitochondria] + citrate [cytosol] | several | - | SLC25A1 | 14598172, 16919238, 17173541, 18406340, 8132483
MAR06287 | citrate [cytosol] + H+ [cytosol] + succinate [mitochondria] → citrate [mitochondria] + H+ [mitochondria] + succinate [cytosol] | several | - | SLC25A1 | 14598172
MAR04957 | citrate [mitochondria] → citrate [cytosol] | several | - | - | - Closed in the default model.
MAR06288 | citrate [cytosol] + H+ [cytosol] + oxalate [mitochondria] → citrate [mitochondria] + H+ [mitochondria] + oxalate [cytosol] | several | - | SLC25A1 | 14598172
Citrate Transport, Mitochondrial | citrate [cytosol] + malate [mitochondria] ⇌ citrate [mitochondria] + malate [cytosol] | several | 4.2.1.56 | SLC25A1 | 14598172
Mitochondrial Carrier (Mc) Tcdb:2.A.29.7.2 | citrate [cytosol] + succinate [mitochondria] ⇌ citrate [mitochondria] + succinate [cytosol] | several | - | SLC25A1 | 14598172, 16919238, 17173541, 18406340, 8132483
Mitochondrial Carrier (Mc) Tcdb:2.A.29.7.2 | citrate [mitochondria] + oxalate [cytosol] ⇌ citrate [cytosol] + oxalate [mitochondria] | several | - | SLC25A1 | 14598172, 16919238, 17173541, 18406340, 8132483
MAR06292 | H+ [cytosol] + isocitrate [cytosol] + oxalate [mitochondria] → H+ [mitochondria] + isocitrate [mitochondria] + oxalate [cytosol] | several | - | SLC25A1 | 14598172
MAR06297 | isocitrate [mitochondria] + PEP [cytosol] ⇌ isocitrate [cytosol] + PEP [mitochondria] | several | - | SLC25A1 | 14598172
MAR06290 | H+ [cytosol] + isocitrate [cytosol] + succinate [mitochondria] → H+ [mitochondria] + isocitrate [mitochondria] + succinate [cytosol] | several | - | SLC25A1 | 14598172
Mitochondrial Carrier (Mc) Tcdb:2.A.29.7.2 | isocitrate [mitochondria] + malate [cytosol] ⇌ isocitrate [cytosol] + malate [mitochondria] | several | - | SLC25A1 | 14598172, 16919238, 17173541, 18406340, 8132483
MAR06291 | H+ [cytosol] + isocitrate [cytosol] + malate [mitochondria] → H+ [mitochondria] + isocitrate [mitochondria] + malate [cytosol] | several | - | SLC25A1 | 14598172
Mitochondrial Carrier (Mc) Tcdb:2.A.29.7.2 | isocitrate [mitochondria] + succinate [cytosol] ⇌ isocitrate [cytosol] + succinate [mitochondria] | several | - | SLC25A1 | 14598172, 16919238, 17173541, 18406340, 8132483
MAR06986 | isocitrate [cytosol] ⇌ isocitrate [peroxisome] | several | - | - | -
Mitochondrial Carrier (Mc) Tcdb:2.A.29.7.2 | isocitrate [mitochondria] + oxalate [cytosol] ⇌ isocitrate [cytosol] + oxalate [mitochondria] | several | - | SLC25A1 | 14598172, 16919238, 17173541, 18406340, 8132483
Transport of Isocitrate | isocitrate [extracellular] ⇌ isocitrate [cytosol] | several | - | - | -
MAR06296 | cis-aconitate [cytosol] + H+ [cytosol] + oxalate [mitochondria] → cis-aconitate [mitochondria] + H+ [mitochondria] + oxalate [cytosol] | several | - | SLC25A1 | 14598172
Mitochondrial Carrier (Mc) Tcdb:2.A.29.7.2 | cis-aconitate [mitochondria] + succinate [cytosol] ⇌ cis-aconitate [cytosol] + succinate [mitochondria] | several | - | SLC25A1 | 14598172, 16919238, 17173541, 18406340, 8132483
MAR06295 | cis-aconitate [cytosol] + H+ [cytosol] + malate [mitochondria] → cis-aconitate [mitochondria] + H+ [mitochondria] + malate [cytosol] | several | - | SLC25A1 | 14598172
Mitochondrial Carrier (Mc) Tcdb:2.A.29.7.2 | cis-aconitate [mitochondria] + malate [cytosol] ⇌ cis-aconitate [cytosol] + malate [mitochondria] | several | - | SLC25A1 | 14598172, 16919238, 17173541, 18406340, 8132483
Mitochondrial Carrier (Mc) Tcdb:2.A.29.7.2 | cis-aconitate [mitochondria] + oxalate [cytosol] ⇌ cis-aconitate [cytosol] + oxalate [mitochondria] | several | - | SLC25A1 | 14598172, 16919238, 17173541, 18406340, 8132483
Transport of Cis-Aconitate, Extracellular | cis-aconitate [cytosol] + 3 Na+ [cytosol] → 3 Na+ [extracellular] + cis-aconitate [extracellular] | several | - | - | - Closed in the default model.
MAR03949 | malate [mitochondria] + OAA [cytosol] → malate [cytosol] + OAA [mitochondria] | several | - | - | - Closed in the default model.
MAR04855 | fumarate [cytosol] + malate [mitochondria] ⇌ fumarate [mitochondria] + malate [cytosol] | several | - | SLC25A11 | 14598172, 17173541, 18406340, 10585886, 4424886, 4441366, 5099217, 8329439
MAR04865 | malate [cytosol] + Pi [mitochondria] → malate [mitochondria] + Pi [cytosol] | several | - | SLC25A10 | 14598172, 10585886, 4424886, 4441366, 5099217, 8329439 Closed in the default model.
MAR04867 | malate [cytosol] + sulfate [mitochondria] → malate [mitochondria] + sulfate [cytosol] | several | - | SLC25A10 | 14598172, 10585886, 4424886, 4441366, 5099217, 8329439 Closed in the default model.
MAR01913 | 2 ATP [cytosol] + 2 H2O [cytosol] + sulfate [cytosol] → 2 ADP [cytosol] + 2 H+ [cytosol] + 2 Pi [cytosol] + sulfate [extracellular] | several | - | - | 15297262 Closed in the default model.
MAR01914 | HCO3- [cytosol] + sulfate [extracellular] → HCO3- [extracellular] + sulfate [cytosol] | several | - | SLC26A3 or SLC26A8 or SLC26A1 or SLC26A7 or SLC26A2 or SLC26A9 or SLC26A11 | 12759755 Closed in the default model.
MAR06113 | HCO3- [cytosol] + S-glutathionyl-ethacrynic acid [cytosol] + thyroxine [extracellular] ⇌ HCO3- [extracellular] + S-glutathionyl-ethacrynic acid [extracellular] + thyroxine [cytosol] | several | - | SLCO1A2 and SLCO1B3 | 14579113, 11076396
MAR06116 | HCO3- [cytosol] + S-glutathionyl-ethacrynic acid [cytosol] + triiodothyronine [extracellular] ⇌ HCO3- [extracellular] + S-glutathionyl-ethacrynic acid [extracellular] + triiodothyronine [cytosol] | several | - | SLCO1A2 and SLCO1B3 | 14579113, 11076396
MAR06141 | HCO3- [cytosol] + LTD4 [extracellular] + S-glutathionyl-ethacrynic acid [cytosol] ⇌ HCO3- [extracellular] + LTD4 [cytosol] + S-glutathionyl-ethacrynic acid [extracellular] | several | - | SLCO1B1 | 14579113, 11076396
MAR06143 | 20-hydroxy-arachidonate [cytosol] + HCO3- [extracellular] + S-glutathionyl-2-4-dinitrobenzene [extracellular] → 20-hydroxy-arachidonate [extracellular] + HCO3- [cytosol] + S-glutathionyl-2-4-dinitrobenzene [cytosol] | several | - | SLCO1B1 | 14579113, 11076396 Closed in the default model.
MAR01878 | HCO3- [cytosol] + taurocholate [extracellular] → HCO3- [extracellular] + taurocholate [cytosol] | several | - | SLCO1A2 or SLCO4A1 or SLCO1B3 or SLCO1B1 | - Closed in the default model.
MAR06144 | 20-hydroxy-arachidonate [cytosol] + HCO3- [extracellular] + S-glutathionyl-ethacrynic acid [extracellular] → 20-hydroxy-arachidonate [extracellular] + HCO3- [cytosol] + S-glutathionyl-ethacrynic acid [cytosol] | several | - | SLCO1B1 | 14579113, 11076396 Closed in the default model.